One subsystem of ModelinRefCondition_mlthf_c (bgoli/cbmpy-dev), a genome-scale metabolic model of an organism or community that the file does not name: 19 reactions.
The model file names no subsystems; reactions are grouped by the subsystem or pathway that their identifiers have in BiGG, VMH, KEGG or MetaCyc, so a group may be only a fragment of its pathway.

1. precorrin-6A reductase, EC 1.3.1.54
   H+ + NADPH + Precorrin 6A → NADP+ + Precorrin 6B  (cytosol)

2. precorrin-6Y C5,15-methyltransferase (decarboxylating), EC 2.1.1.132
   2 S-Adenosyl-L-methionine + Precorrin 6B → 2 H+ + CO2 + 2 S-Adenosyl-L-homocysteine + Precorrin 8  (cytosol)

3. Hydrogenobyrinate  <=> Hydrogenobyrinate a,c diamide
   2 ATP + H2O + 2 L-Glutamine + Reduced ferredoxin + Hydrogenobyrinate → 2 ADP + H+ + Diphosphate + 2 L-Glutamate + Oxidized ferredoxin + Hydrogenobyrinate a,c diamide  (cytosol)

4. chlorophyll a synthase, EC 2.5.1.62
   H+ + Chlorophyllide a + Phytyl diphosphate → Diphosphate + Chlorophyll a  (cytosol)

5. precorrin-2 C20-methyltransferase, EC 2.1.1.130
   S-Adenosyl-L-methionine + dihydrosirohydrochlorin → H+ + S-Adenosyl-L-homocysteine + Precorrin 3 A  (cytosol)

6. Precorrin 3A + Oxygen <=> Precorrin 3B
   H+ + 0.5 O2 + Precorrin 3 A → Precorrin 3B  (cytosol)

7. precorrin-3B C17-methyltransferase, EC 2.1.1.131
   S-Adenosyl-L-methionine + Precorrin 3B → 3 H+ + S-Adenosyl-L-homocysteine + Precorrin 4  (cytosol)

8. precorrin-4 C11-methyltransferase, EC 2.1.1.133
   S-Adenosyl-L-methionine + Precorrin 4 → H+ + S-Adenosyl-L-homocysteine + Precorrin 5  (cytosol)

9. cob(I)yrinic acid a,c-diamide adenosyltransferase, EC 2.5.1.17
   ATP + H+ + Cob(I)yrinate a,c diamide → Adenosyl cobyrinate diamide + Inorganic triphosphate  (cytosol)

10. uroporphyrinogen decarboxylase (uroporphyrinogen I), EC 4.1.1.37
   4 H+ + Uroporphyrinogen I → 4 CO2 + Coproporphyrinogen I  (cytosol)

11. Mg-protoporphyrin IX magnesium-lyase, EC 6.6.1.1
   ATP + H2O + Protoporphyrin + magnesium ⇌ ADP + 3 H+ + Phosphate + Magnesium protoporphyrin  (cytosol)

12. S-adenosyl-L-methionine_magnesium-protoporphyrin-IX O-methyltransferase, EC 2.1.1.11
   S-Adenosyl-L-methionine + Magnesium protoporphyrin → S-Adenosyl-L-homocysteine + Magnesium protoporphyrin monomethyl ester  (cytosol)

13. magnesium-protoporphyrin-IX 13-monomethyl ester,NADPH_h2o oxidoreductase (hydroxylating)
   H2O + NADP+ + Magnesium protoporphyrin monomethyl ester → H+ + NADPH + 13(1)-Hydroxy-magnesium-protoporphyrin IX 13-monomethyl ester  (cytosol)

14. magnesium-protoporphyrin-IX 13-monomethyl ester,NADPH_oxygen oxidoreductase (hydroxylating), EC 1.14.13.81
   H+ + O2 + NADPH + 13(1)-Hydroxy-magnesium-protoporphyrin IX 13-monomethyl ester → 2 H2O + NADP+ + 13(1)-Oxo-magnesium-protoporphyrin IX 13-monomethyl ester  (cytosol)

15. magnesium-protoporphyrin-IX 13-monomethyl ester NADPH_oxygen oxidoreductase (hydroxylating), EC 1.14.13.81
   H+ + O2 + NADPH + 13(1)-Oxo-magnesium-protoporphyrin IX 13-monomethyl ester → 2 H2O + NADP+ + Divinylprotochlorophyllide  (cytosol)

16. divinyl protochlorophyllide a 8-vinyl-reductase, EC 1.3.1.75
   H+ + NADPH + Divinylprotochlorophyllide → NADP+ + Protochlorophyllide  (cytosol)

17. magnesium-protoporphyrin-IX 13-monomethyl ester,NADPH
   NADP+ + 13(1)-Oxo-magnesium-protoporphyrin IX 13-monomethyl ester → H+ + NADPH + Divinylprotochlorophyllide  (cytosol)

18. magnesium-protoporphyrin-IX 13-monomethyl ester,NADPH
   NADP+ + 13(1)-Hydroxy-magnesium-protoporphyrin IX 13-monomethyl ester → H+ + NADPH + 13(1)-Oxo-magnesium-protoporphyrin IX 13-monomethyl ester  (cytosol)

19. magnesium-protoporphyrin-IX 13-monomethyl ester,NADPH_oxygen oxidoreductase (hydroxylating), EC 1.14.13.81
   H+ + O2 + NADPH + Magnesium protoporphyrin monomethyl ester → H2O + NADP+ + 13(1)-Hydroxy-magnesium-protoporphyrin IX 13-monomethyl ester  (cytosol)

Subsystem: Porphyrin and chlorophyll metabolism